Valine, leucine, and isoleucine metabolism in Rhodopirellula baltica SH 1
Subsystem of No description (dengxiao01/model_contorl), a genome-scale metabolic model of Rhodopirellula baltica SH 1. It holds 3 reactions and 3 genes.
The model file names no subsystems; reactions are grouped by the subsystem or pathway that their identifiers have in BiGG, VMH, KEGG or MetaCyc, so a group may be only a fragment of its pathway.

1. mnxr145320, EC 1.1.1.86
   (2R,3R)-2,3-dihydroxy-3-methylpentanoate + NADP(+) ⇌ H(+) + (S)-2-ethyl-2-hydroxy-3-oxobutanoate + NADPH  (generic compartment 1)
   Genes: ilvC;RB9869
   Rhea 13493, 13494; MetaNetX MNXR145320

2. mnxr188277, EC 2.3.3.13, 4.1.3.12
   acetyl-CoA + 3-methyl-2-oxobutanoate + H2O ⇌ H(+) + CoA + (2S)-2-isopropylmalate  (generic compartment 1)
   Genes: leuA;RB12756
   Rhea 21524, 21525; KEGG R01213; MetaNetX MNXR188277

3. mnxr97358, EC 4.2.1.9
   3-methyl-2-oxobutanoate + H2O ⇌ (2R)-2,3-dihydroxy-3-methylbutanoate  (generic compartment 1)
   Genes: ilvD;RB12087
   Rhea 20936, 20937; KEGG R01209, R04441; MetaNetX MNXR97358

Genes: ilvC;RB9869, leuA;RB12756, ilvD;RB12087